One subsystem of AGORA 1.03 Bacillus vallismortis DV1-F-3, a genome-scale metabolic model of Bacillus vallismortis DV1-F-3: 24 reactions and 28 genes.

1. aspartate kinase, irreversible
   L-aspartate(1-) + ATP -> 4-Phospho-L-aspartate + ADP  (cytosol)
   Genes: 1051502.3.peg.2324 or 1051502.3.peg.321 or 1051502.3.peg.3496

2. aspartate-semialdehyde dehydrogenase, EC 1.2.1.11
   L-Aspartate 4-semialdehyde + NADP+ + phosphate <-> 4-Phospho-L-aspartate + H+ + NADPH  (cytosol)
   Genes: 1051502.3.peg.322

3. betaine-aldehyde dehydrogenase, EC 1.2.1.8
   betaine aldehyde + H2O + NAD+ -> glycine betaine + 2 H+ + NADH  (cytosol)
   Genes: g.23549.CDS.2213

4. betaine-aldehyde dehydrogenase, EC 1.2.1.8
   betaine aldehyde + H2O + NADP+ -> glycine betaine + 2 H+ + NADPH  (cytosol)
   Genes: g.23549.CDS.2213

5. homoserine dehydrogenase (NADH)
   L-homoserine + NAD+ <-> L-Aspartate 4-semialdehyde + H+ + NADH  (cytosol)
   Genes: 1051502.3.peg.2548

6. homoserine dehydrogenase (NADPH), EC 1.1.1.3
   L-homoserine + NADP+ <-> L-Aspartate 4-semialdehyde + H+ + NADPH  (cytosol)
   Genes: 1051502.3.peg.2548

7. homoserine kinase, EC 2.7.1.39
   ATP + L-homoserine -> ADP + H+ + O-phosphonato-L-homoserine(2-)  (cytosol)
   Genes: 1051502.3.peg.1603 or 1051502.3.peg.2546

8. Threonine Synthase, EC 4.2.3.1
   H2O + O-phosphonato-L-homoserine(2-) -> phosphate + L-threonine  (cytosol)
   Genes: 1051502.3.peg.126 or 1051502.3.peg.2547

9. L-threonine dehydrogenase, EC 1.1.1.103
   NAD+ + L-threonine -> L-2-amino-3-oxobutanoic acid + H+ + NADH  (cytosol)
   Genes: 1051502.3.peg.724

10. glycine C-acetyltransferase, EC 2.3.1.29, 2.3.1.37
   Acetyl-CoA + Glycine <-> L-2-amino-3-oxobutanoic acid + CoA  (cytosol)
   Genes: 1051502.3.peg.725

11. L-Threonine Deaminase, EC 4.3.1.19
   L-threonine -> 2-Oxobutanoate + Ammonium  (cytosol)
   Genes: 1051502.3.peg.303

12. 3-Phospho-D-glycerateNAD+ 2-oxidoreductase
   3-Phospho-D-glycerate + NAD+ <-> 3-phosphonatooxypyruvate(3-) + H+ + NADH  (cytosol)
   Genes: 1051502.3.peg.779

13. Phosphoserine Transaminase, EC 2.6.1.52
   3-phosphonatooxypyruvate(3-) + L-glutamate(1-) -> 2-Oxoglutarate + O-Phospho-L-serine  (cytosol)
   Genes: 1051502.3.peg.1766

14. Phosphoserine Phosphatase (L-Serine), EC 3.1.3.3
   H2O + O-Phospho-L-serine -> phosphate + L-serine  (cytosol)
   Genes: 1051502.3.peg.3966

15. L-Serine hydro-lyase (adding homocysteine)
   Hydrogen sulfide + L-serine -> L-cysteine + H2O  (cytosol)
   Genes: g.23549.CDS.405

16. glycine hydroxymethyltransferase
   L-serine + 5,6,7,8-Tetrahydrofolate -> Glycine + H2O + 5,10-Methylenetetrahydrofolate  (cytosol)
   Genes: 1051502.3.peg.1380

17. glycine-cleavage complex, EC 1.4.4.2
   Glycine + H+ + Lipoylprotein -> S-Aminomethyldihydrolipoylprotein + CO2  (cytosol)
   Genes: g.23549.CDS.172 or g.23549.CDS.406

18. glycine cleavage complex, EC 2.1.2.10
   S-Aminomethyldihydrolipoylprotein + 5,6,7,8-Tetrahydrofolate -> Dihydrolipolprotein + 5,10-Methylenetetrahydrofolate + Ammonium  (cytosol)
   Genes: (g.23549.CDS.615 and g.23549.CDS.2802) or g.23549.CDS.1798

19. glycine-cleavage complex, EC 1.8.1.4
   Dihydrolipolprotein + NAD+ -> H+ + Lipoylprotein + NADH  (cytosol)
   Genes: (g.23549.CDS.2802 and unknown gene) or (g.23549.CDS.172 and g.23549.CDS.2802 and g.23549.CDS.406)

20. serine-pyruvate aminotransferase, EC 2.6.1.51
   pyruvate + L-serine <-> L-alanine + 3-hydroxypyruvate  (cytosol)
   Genes: g.23549.CDS.2357 and g.23549.CDS.2357

21. glycerate dehydrogenase
   H+ + 3-hydroxypyruvate + NADH <-> D-glycerate + NAD+  (cytosol)
   Genes: (g.23549.CDS.3111 or g.23549.CDS.1373) or g.23549.CDS.1373 or (g.23549.CDS.3111 or g.23549.CDS.1373)

22. Glycerate dehydrogenase (NADP)
   H+ + 3-hydroxypyruvate + NADPH <-> D-glycerate + NADP+  (cytosol)
   Genes: (g.23549.CDS.3111 or g.23549.CDS.1373) or (g.23549.CDS.3111 or g.23549.CDS.1373)

23. phosphoserine phosphatase (d_Serine), EC 3.1.3.3
   H2O + D-O-Phosphoserine -> phosphate + D-serine  (cytosol)
   Genes: g.23549.CDS.3945

24. d_Serine deaminase, EC 4.3.1.18
   D-serine -> Ammonium + pyruvate  (cytosol)
   Genes: g.23549.CDS.516

Subsystem: Glycine, serine, alanine, and threonine metabolism